888061.5 (emmamglass/ProbioticsAndWomensHealth): Amino sugar and nucleotide sugar metabolism
Organism: Desulfomicrobium orale DSM 12838
16 reactions and 16 genes.
The model file names no subsystems; reactions are grouped by the subsystem or pathway that their identifiers have in BiGG, VMH, KEGG or MetaCyc, so a group may be only a fragment of its pathway.
Gene identifiers with a prefix, such as doa:AXF15_00560, appear to be sequence matches in KEGG and can belong to other species.

- UDP-L-arabinose <=> UDP-xylose in the cytosol. Udp-D-Xylose 4-Epimerase (EC 5.1.3.5), encoded by doa:AXF15_00560.
- NADP + UDP-MurNAc <=> NADPH + H+ + UDP-N-acetylglucosamine enolpyruvate in the cytosol. UDP-N-acetylmuramate:NADP+ oxidoreductase (EC 1.1.1.158, 1.3.1.98), encoded by doa:AXF15_04325.
- UDP-MurNAc + NAD <=> NADH + H+ + UDP-N-acetylglucosamine enolpyruvate in the cytosol. UDP-N-acetylmuramate:NADP+ oxidoreductase (EC 1.1.1.158, 1.3.1.98), encoded by doa:AXF15_04325.
- UDP-L-Ara4O + L-Glutamate <=> UDP-L-Ara4N + 2-Oxoglutarate in the cytosol. rxn07474 (EC 2.6.1.87, 2.6.1.92), encoded by rbd:ALSL_2143.
- N-Acetyl-D-mannosamine + H2O + Phosphoenolpyruvate => 5-acetamido-3,5-dideoxy-D-glycero-beta-D-galacto-non-2-ulopyranosonate + Phosphate in the cytosol. phosphoenolpyruvate:N-acetyl-D-mannosamine C-(1-carboxyvinyl)transferase (phosphate-hydrolysing, 2-carboxy-2-oxoethyl-forming) (EC 2.5.1.56), encoded by hyg:AUC43_17190.
- N-Acetylmannosamine 6-phosphate + H2O + Phosphoenolpyruvate => N-Acetylneuraminate 9-phosphate + Phosphate in the cytosol. Phosphoenolpyruvate:N-Acetyl-D-Mannosamine-6-Phosphate C-(1-Carboxyvinyl)Transferase (Phosphate-Hydrolysing, 2-Carboxy-2-Oxoethyl-Forming) (EC 2.5.1.56, 2.5.1.57), encoded by hyg:AUC43_17190.
- N-Acetyl-D-glucosamine 6-phosphate + H2O <=> Acetate + D-Glucosamine phosphate in the cytosol. N-Acetyl-D-glucosamine-6-phosphate amidohydrolase (EC 3.5.1.25), encoded by lfb:C1X05_08270.
- D-Glucosamine phosphate <=> D-Glucosamine1-phosphate in the cytosol. Phosphoglucosamine Mutase (EC 5.4.2.10), encoded by doa:AXF15_02105.
- Acetyl-CoA + D-Glucosamine1-phosphate => CoA + H+ + N-Acetyl-D-glucosamine1-phosphate in the cytosol. Glucosamine-1-Phosphate N-Acetyltransferase (EC 2.3.1.157), encoded by doa:AXF15_02050.
- N-Acetyl-D-glucosamine1-phosphate + UTP <=> PPi + UDP-N-acetylglucosamine in the cytosol. Udp-N-Acetylglucosamine Diphosphorylase (EC 2.7.7.23), encoded by doa:AXF15_02050.
- UDP-N-acetylglucosamine + Phosphoenolpyruvate => UDP-N-acetylglucosamine enolpyruvate + Phosphate in the cytosol. Phosphoenolpyruvate:Udp-N-Acetyl-D-Glucosamine 1-Carboxyvinyl-Transferase (EC 2.5.1.7), encoded by tfa:BW733_16940 or plap:EAO79_15290 or noy:EXE57_02210 or doa:AXF15_09260.
- UDP-N-acetylglucosamine => UDP-2-acetamido-2,6-dideoxy-beta-L-arabino-4-hexulose + H2O in the cytosol. Udp-N-Acetylglucosamine Hydro-Lyase (Inverting; Udp-2-Acetamido-2,6-Dideoxy-Beta-L-Arabino-Hexos-4-Ulose-Forming) (EC 4.2.1.115), encoded by samy:DB32_004138.
- UDP-N-acetylglucosamine <=> UDP-N-acetyl-D-galactosamine in the cytosol. UDP-N-acetyl-D-glucosamine 4-epimerase (EC 5.1.3.2, 5.1.3.7), encoded by doa:AXF15_00245.
- H2O + 2 NAD + UDP-N-acetyl-D-galactosamine <=> UDP-N-acetyl-D-galactosaminuronic acid + 2 NADH + 3 H+ in the cytosol. rxn04703 (EC 1.1.1.-), encoded by doa:AXF15_03670.
- UDP-N-acetylglucosamine <=> UDP-N-acetyl-D-mannosamine in the cytosol. UDP-N-acetyl-D-glucosamine 2-epimerase (EC 5.1.3.14), encoded by doa:AXF15_02245.
- Chitobiose + H2O <=> 2 N-Acetyl-beta-D-glucosamine in the cytosol. chitobiose N-acetylglucosaminohydrolase (EC 3.2.1.52), encoded by aak:AA2016_0161.

Genes: doa:AXF15_00560, tfa:BW733_16940, plap:EAO79_15290, noy:EXE57_02210, doa:AXF15_09260, doa:AXF15_02105, doa:AXF15_02050, doa:AXF15_03670, doa:AXF15_04325, samy:DB32_004138, rbd:ALSL_2143, hyg:AUC43_17190, doa:AXF15_00245, lfb:C1X05_08270, aak:AA2016_0161, doa:AXF15_02245